Glycerophospholipid metabolism in Faecalibacterium prausnitzii
Subsystem of Faecalibacterium_prausnitzii_SL3_3_fna_assembly_RAST_fbamodel_SEED_model (hzauzqy/Exogenous-Nutrients), a genome-scale metabolic model of Faecalibacterium prausnitzii. It holds 5 reactions and 3 genes.
The model file names no subsystems; reactions are grouped by the subsystem or pathway that their identifiers have in BiGG, VMH, KEGG or MetaCyc, so a group may be only a fragment of its pathway.

1. sn-Glycero-3-phosphocholine glycerophosphohydrolase, EC 3.1.4.2, 3.1.4.46
   H2O + Glycerophosphocholine → H+ + Glycerol-3-phosphate + Choline  (cytosol_0)
   Genes: COBRAProtein247 or COBRAProtein246

2. sn-Glycerol-3-phosphate:NADP+ 2-oxidoreductase, EC 1.1.1.94
   NADP + Glycerol-3-phosphate ⇌ H+ + NADPH + Glycerone-phosphate  (cytosol_0)
   Genes: COBRAProtein22

3. sn-Glycerol-3-phosphate:NAD+ 2-oxidoreductase, EC 1.1.1.8, 1.1.1.94
   Glycerol-3-phosphate + NAD ⇌ H+ + NADH + Glycerone-phosphate  (cytosol_0)
   Genes: COBRAProtein22

4. CDPglycerol phosphoglycerohydrolase, EC 3.6.1.16
   2 H+ + CMP + Glycerol-3-phosphate → H2O + CDPglycerol  (cytosol_0)
   Genes: unknown gene

5. sn-Glycero-3-phosphoethanolamine glycerophosphohydrolase, EC 3.1.4.2, 3.1.4.46
   H2O + Glycerophosphoethanolamine → H+ + Glycerol-3-phosphate + Aminoethanol  (cytosol_0)
   Genes: COBRAProtein247 or COBRAProtein246

Genes: COBRAProtein22, COBRAProtein247, COBRAProtein246